# Cardiolipin Biosynthesis CL(i-13:0/14:0/i-15:0/i-20:0) (SMP0677481)

Organism: Rattus norvegicus
Category: Metabolite Pathway / Metabolic
Propagated by homology from SMP0231542

## Summary
Cardiolipin (CL) is an important component of the inner mitochondrial membrane where it constitutes about 20% of the total lipid composition. It is essential for the optimal function of numerous enzymes that are involved in mitochondrial energy metabolism (Wikipedia). Cardiolipin biosynthesis occurs mainly in the mitochondria, but there also exists an alternative synthesis route for CDP-diacylglycerol that takes place in the endoplasmic reticulum. This second route may supplement this pathway. All membrane-localized enzymes are coloured dark green in the image. First, dihydroxyacetone phosphate (or glycerone phosphate) from glycolysis is used by the cytosolic enzyme glycerol-3-phosphate dehydrogenase [NAD(+)] to synthesize sn-glycerol 3-phosphate. Second, the mitochondrial outer membrane enzyme glycerol-3-phosphate acyltransferase esterifies an acyl-group to the sn-1 position of sn-glycerol 3-phosphate to form 1-acyl-sn-glycerol 3-phosphate (lysophosphatidic acid or LPA). Third, the enzyme 1-acyl-sn-glycerol-3-phosphate acyltransferase converts LPA into phosphatidic acid (PA or 1,2-diacyl-sn-glycerol 3-phosphate) by esterifying an acyl-group to the sn-2 position of the glycerol backbone. PA is then transferred to the inner mitochondrial membrane to continue cardiolipin synthesis. Fourth, magnesium-dependent phosphatidate cytidylyltransferase catalyzes the conversion of PA into CDP-diacylglycerol. Fifth, CDP-diacylglycerol--glycerol-3-phosphate 3-phosphatidyltransferase synthesizes phosphatidylglycerophosphate (PGP). Sixth, phosphatidylglycerophosphatase and protein-tyrosine phosphatase dephosphorylates PGP to form phosphatidylglycerol (PG). Last, cardiolipin synthase catalyzes the synthesis of cardiolipin by transferring a phosphatidyl group from a second CDP-diacylglycerol to PG. It requires a divalent metal cation cofactor.

## References
PMID 15057822, PMID 22673903, PMID 15489334, PMID 15632090